Glyoxylate and dicarboxylate metabolism in Escherichia coli 2845350
Subsystem of AGORA2 Escherichia coli 2845350, a genome-scale metabolic model of Escherichia coli 2845350, version 2.01. It holds 21 reactions and 43 genes.

1. 2-Hydroxy-3-oxoadipate glyoxylate-lyase (carboxylating)
   2-Hydroxy-3-oxoadipate + CO2 <=> 2-Oxoglutarate + glyoxylate + H+  (cytosol)
   Genes: EC2845350_RS13760

2. glyoxalate carboligase, EC 4.1.1.47
   2 glyoxylate + H+ => 2-Hydroxy-3-oxopropanoate + CO2  (cytosol)
   Genes: EC2845350_RS03355 or WP_001096881.1

3. hydroxypyruvate isomerase, EC 5.3.1.22
   3-hydroxypyruvate <=> 2-Hydroxy-3-oxopropanoate  (cytosol)
   Genes: WP_001136934.1 or EC2845350_RS03360 or WP_001719784.1 or EC2845350_RS16060

4. tartronate semialdehyde reductase irreversible
   2-Hydroxy-3-oxopropanoate + H+ + NADH => D-glycerate + NAD+  (cytosol)
   Genes: (WP_000765839.1 or EC2845350_RS18725 or EC2845350_RS03365 or WP_024168468.1) or (EC2845350_RS03365 or WP_024168468.1 or EC2845350_RS18725 or WP_000765839.1)

5. Glycerate Kinase, EC 2.7.1.165, 2.7.1.31
   ATP + D-glycerate => D-Glycerate 2-phosphate + ADP + H+  (cytosol)
   Genes: EC2845350_RS10195 or EC2845350_RS14490 or WP_000789751.1

6. tartronate semialdehyde reductase, NADP, EC 1.1.1.60
   2-Hydroxy-3-oxopropanoate + H+ + NADPH <=> D-glycerate + NADP+  (cytosol)
   Genes: (WP_024168468.1 or EC2845350_RS03365 or EC2845350_RS18725 or WP_000765839.1) or (EC2845350_RS18725 or WP_000765839.1 or EC2845350_RS03365 or WP_024168468.1)

7. Glyoxylate Oxidase
   glyoxylate + H2O + NAD+ => 2 H+ + NADH + oxalate(2-)  (cytosol)
   Genes: WP_001400308.1 or WP_000153502.1 or WP_000183976.1

8. Glyoxylate:NADP+ oxidoreductase (CoA-oxalylating)
   CoA + glyoxylate + NADP+ <=> NADPH + oxalyl-CoA  (cytosol)
   Genes: WP_071607272.1

9. Glyoxylate synthase, reversible, EC 2.3.3.9
   CoA + H+ + L-malate <=> Acetyl-CoA + glyoxylate + H2O  (cytosol)
   Genes: 1116124.3.3493_45.peg or 1116124.3.4526_44.peg

10. Formate Dehydrogenase, EC 1.2.1.2
   Formate + NAD+ => CO2 + NADH  (cytosol)
   Genes: EC2845350_RS09200 or (EC2845350_RS09190 or EC2845350_RS09185) or EC2845350_RS09195 or EC2845350_RS09475 or (EC2845350_RS22605 or EC2845350_RS22610) or EC2845350_RS22595 or EC2845350_RS22600 or EC2845350_RS22615

11. Glycolaldehyde dehydrogenase, EC 1.2.1.21
   glycolaldehyde + H2O + NAD+ <=> glycolate + 2 H+ + NADH  (cytosol)
   Genes: EC2845350_RS08925

12. Glycolate oxidase, EC 1.1.3.15
   glycolate + O2 => glyoxylate + Hydrogen peroxide  (cytosol)
   Genes: EC2845350_RS17935 and unknown gene

13. Glycolate oxidase, EC 1.1.3.15
   glycolate + Ubiquinone-8 => glyoxylate + Ubiquinol-8  (cytosol)
   Genes: EC2845350_RS17930 and EC2845350_RS17925 and EC2845350_RS17935

14. Glycolate oxidase, EC 1.1.3.15
   glycolate + Menaquinone 8 => glyoxylate + Menaquinol 8  (cytosol)
   Genes: EC2845350_RS17935 and EC2845350_RS17930 and EC2845350_RS17925

15. Glycolate oxidase, EC 1.1.3.15
   2-Demethylmenaquinone 8 + glycolate => 2-Demethylmenaquinol 8 + glyoxylate  (cytosol)
   Genes: EC2845350_RS17930 and EC2845350_RS17925 and EC2845350_RS17935

16. lacaldehyde reductase (S-propane-1,2-diol forming), EC 1.1.1.77
   H+ + (S)-lactaldehyde + NADH <=> (S)-propane-1,2-diol + NAD+  (cytosol)
   Genes: (EC2845350_RS16390 or WP_001400930.1) or (WP_001400930.1 or EC2845350_RS16390)

17. Phosphoglycolate Phosphatase, EC 3.1.3.18
   2-phosphonatoglycolate(3-) + H2O => glycolate + phosphate  (cytosol)
   Genes: EC2845350_RS21355 or WP_000032691.1 or EC2845350_RS19965

18. (R,R)-tartrate carboxy-lyase (D-glycerate-forming), irreversible
   H+ + L-tartrate => CO2 + D-glycerate  (cytosol)
   Genes: EC2845350_RS11070 and EC2845350_RS11070

19. L(+)-tartrate dehydratase, EC 4.2.1.32
   L-tartrate => H2O + Oxaloacetate  (cytosol)
   Genes: EC2845350_RS18390 or EC2845350_RS18385

20. tartrate dehydrogenase, EC 1.1.1.93
   NAD+ + L-tartrate <=> H+ + NADH + Oxaloglycolate  (cytosol)
   Genes: (EC2845350_RS11070 and EC2845350_RS11070) or (EC2845350_RS11070 or WP_001405306.1)

21. meso-Tartaric acid:NAD+ oxidoreductase, EC 1.1.1.93
   NAD+ + meso-Tartrate <=> H+ + NADH + Oxaloglycolate  (cytosol)
   Genes: (EC2845350_RS11070 and EC2845350_RS11070) or (EC2845350_RS11070 or WP_001405306.1)